# TCA Cycle (SMP0510041)

Organism: Aggregatibacter aphrophilus NJ8700
Category: Metabolite Pathway / Metabolic
Propagated by homology from SMP0000802

## Summary
The citric acid cycle (also named tricarboxylic acid (TCA) cycle or the Krebs cycle), is a collection of 9 enzyme-catalyzed chemical reactions that occur in all living cells undergoing aerobic respiration. The citric acid cycle itself was officially identified in 1937 by Hans Adolf Krebs, who received the Nobel Prize for this discovery in 1953. In eukaryotes, the citric acid cycle occurs in the mitochondria. In prokaryotes, the TCA cycle occurs in the cytoplasm. The TCA cycle starts with acetyl-CoA, which is the “fuel†for the entire cycle. This important molecule comes from the breakdown of glycogen (a stored form of glucose), fats, and many amino acids. At beginning, acetyl-CoA first transfers its 2-carbon acetyl group to the 4-carbon acceptor compound called oxaloacetate to form the 6-carbon compound (citrate) for which the cycle is named. The resulting citrate will have numbers of chemical transformations, whereby it loses one carboxyl group (leading to the 5-carbon compound called alpha-ketoglutarate) and then a second carboxyl group (leading to the 4-carbon compound called succinate). Succinate molecule is further oxidized to fumarate, then malate and finally oxaloacetate. The regeneration of the 4-carbon oxaloacetate, allows the TCA cycle to continue. Oxidation step generates energy that is transferring energy-rich electrons for NAD+ to form NADH in TCA cycle. Each acetyl group will generate 3 NADH in TCA cycle.